One subsystem of KBase model GCF_000072485.1, a genome-scale metabolic model of Stenotrophomonas maltophilia K279a: 3 reactions and 4 genes.
The model file names no subsystems; reactions are grouped by the subsystem or pathway that their identifiers have in BiGG, VMH, KEGG or MetaCyc, so a group may be only a fragment of its pathway.

1. ATP:D-fructose-1-phosphate 6-phosphotransferase, EC 2.7.1.56
   ATP + D-fructose-1-phosphate <-> ADP + H+ + D-fructose-1,6-bisphosphate  (cytosol)
   Genes: SMLT_RS12205

2. D-Mannose 6-phosphate 1,6-phosphomutase, EC 5.4.2.8
   D-mannose-6-phosphate <-> D-Mannose1-phosphate  (cytosol)
   Genes: SMLT_RS03115 and SMLT_RS01890

3. GDP:D-mannose-1-phosphate guanylyltransferase, EC 2.7.7.22
   GDP + D-Mannose1-phosphate <-> Phosphate + GDP-mannose  (cytosol)
   Genes: SMLT_RS03110

Genes: SMLT_RS12205, SMLT_RS03110, SMLT_RS03115, SMLT_RS01890

Subsystem: Fructose and mannose metabolism